Purine metabolism in Bartonella vinsonii subsp. berkhoffii str. Winnie
Subsystem of KBase model GCF_000341385.1, a genome-scale metabolic model of Bartonella vinsonii subsp. berkhoffii str. Winnie. It holds 27 reactions and 21 genes.
The model file names no subsystems; reactions are grouped by the subsystem or pathway that their identifiers have in BiGG, VMH, KEGG or MetaCyc, so a group may be only a fragment of its pathway.

1. guanosine-3',5'-bis(diphosphate) 3'-diphosphohydrolase (rxn00242_c0), EC 3.1.7.2
   H2O + Guanosine 3',5'-bis(diphosphate) => PPi + GDP  (cytosol)
   Genes: BVWIN_RS02285

2. ATP:AMP phosphotransferase (rxn00097_c0), EC 2.7.4.3
   ATP + AMP + H+ <=> 2 ADP  (cytosol)
   Genes: BVWIN_RS04785

3. 1-(5-Phospho-D-ribosyl)-5-amino-4-imidazolecarboxylate carboxy-lyase (rxn02938_c0), EC 4.1.1.21
   H+ + 5'-Phosphoribosyl-4-carboxy-5-aminoimidazole => CO2 + AIR  (cytosol)
   Genes: (BVWIN_RS06910 and BVWIN_RS06900) or BVWIN_RS06910 or BVWIN_RS06900

4. 2-(Formamido)-N1-(5-phosphoribosyl)acetamidine cyclo-ligase (ADP-forming) (rxn02937_c0), EC 6.3.3.1
   ATP + 5'-Phosphoribosylformylglycinamidine <=> ADP + Phosphate + H+ + AIR  (cytosol)
   Genes: BVWIN_RS04470

5. rxn04457 (rxn04457_c0)
   5-Hydroxy-2-oxo-4-ureido-2,5-dihydro-1H-imidazole-5-carboxylate => CO2 + (R)-Allantoin  (cytosol)

6. 5-phosphoribosylamine:diphosphate phospho-alpha-D-ribosyltransferase (glutamate-amidating) (rxn00790_c0), EC 2.4.2.14
   H2O + L-Glutamine + PRPP => PPi + L-Glutamate + H+ + 5-Phosphoribosylamine  (cytosol)
   Genes: BVWIN_RS02385

7. 5-Phospho-D-ribosylamine:glycine ligase (ADP-forming) (rxn02895_c0), EC 6.3.4.13
   ATP + Glycine + 5-Phosphoribosylamine => ADP + Phosphate + H+ + GAR  (cytosol)
   Genes: BVWIN_RS01660

8. 10-Formyltetrahydrofolate:5'-phosphoribosylglycinamide formyltransferase (rxn03004_c0), EC 2.1.2.2
   10-Formyltetrahydrofolate + GAR <=> H+ + Tetrahydrofolate + N-Formyl-GAR  (cytosol)
   Genes: BVWIN_RS04475

9. 10-Formyltetrahydrofolate:5'-phosphoribosyl-5-amino-4-imidazolecarboxamide formyltransferase (rxn03137_c0), EC 2.1.2.3
   10-Formyltetrahydrofolate + AICAR <=> Tetrahydrofolate + FAICAR  (cytosol)
   Genes: BVWIN_RS07805

10. IMP 1,2-hydrolase (decyclizing) (rxn00832_c0), EC 2.1.2.3, 3.5.4.10
   H2O + IMP <=> FAICAR  (cytosol)
   Genes: BVWIN_RS07805

11. 5'-Phosphoribosylformylglycinamide:L-glutamine amido-ligase (ADP-forming) (rxn03084_c0), EC 6.3.5.3
   H2O + ATP + L-Glutamine + N-Formyl-GAR => ADP + Phosphate + L-Glutamate + H+ + 5'-Phosphoribosylformylglycinamidine  (cytosol)
   Genes: BVWIN_RS04530 and BVWIN_RS04525 and BVWIN_RS04520

12. ATP:GDP phosphotransferase (rxn00237_c0), EC 2.7.4.6
   ATP + GDP <=> ADP + GTP  (cytosol)
   Genes: BVWIN_RS02540

13. IMP:L-aspartate ligase (GDP-forming) (rxn00838_c0), EC 6.3.4.4
   GTP + L-Aspartate + IMP => Phosphate + GDP + 2 H+ + Adenylosuccinate  (cytosol)
   Genes: BVWIN_RS01420

14. N6-(1,2-dicarboxyethyl)AMP AMP-lyase (fumarate-forming) (rxn00800_c0), EC 4.3.2.2
   Adenylosuccinate <=> AMP + Fumarate  (cytosol)
   Genes: BVWIN_RS04505

15. 1-(5'-Phosphoribosyl)-5-amino-4-(N-succinocarboxamide)-imidazole AMP-lyase (rxn03136_c0), EC 4.3.2.2
   SAICAR <=> H+ + Fumarate + AICAR  (cytosol)
   Genes: BVWIN_RS04505

16. ATP:(d)GMP phosphotransferase (rxn01509_c0), EC 2.7.4.12, 2.7.4.8
   ATP + H+ + dGMP <=> ADP + dGDP  (cytosol)
   Genes: BVWIN_RS02460

17. ATP:dGDP phosphotransferase (rxn01353_c0), EC 2.7.4.6
   ATP + dGDP <=> ADP + dGTP  (cytosol)
   Genes: BVWIN_RS02540

18. 1-(5-Phosphoribosyl)-5-amino-4-carboxyimidazole:L-aspartate ligase (ADP-forming) (rxn03147_c0), EC 6.3.2.6
   ATP + L-Aspartate + 5'-Phosphoribosyl-4-carboxy-5-aminoimidazole => ADP + Phosphate + H+ + SAICAR  (cytosol)
   Genes: BVWIN_RS04515

19. ATP:IDP phosphotransferase (rxn00515_c0), EC 2.7.4.6
   ATP + IDP <=> ADP + ITP  (cytosol)
   Genes: BVWIN_RS02540

20. 2'-Deoxyadenosine 5'-diphosphate:oxidized-thioredoxin 2'-oxidoreductase (rxn05231_c0), EC 1.17.4.1
   ADP + trdrd => H2O + dADP + trdox  (cytosol)
   Genes: BVWIN_RS00900 and BVWIN_RS00905 and BVWIN_RS00910

21. ATP:dAMP phosphotransferase (rxn01127_c0), EC 2.7.4.11, 2.7.4.3
   ATP + H+ + dAMP <=> ADP + dADP  (cytosol)
   Genes: BVWIN_RS04785

22. ATP:dADP phosphotransferase (rxn00839_c0), EC 2.7.4.6
   ATP + dADP <=> ADP + dATP  (cytosol)
   Genes: BVWIN_RS02540

23. ATP:GTP 3'-diphosphotransferase (rxn00303_c0), EC 2.7.6.5
   ATP + GTP <=> AMP + 2 H+ + Guanosine 5'-triphosphate,3'-diphosphate  (cytosol)
   Genes: BVWIN_RS02285

24. IMP:NAD+ oxidoreductase (rxn00834_c0), EC 1.1.1.205
   H2O + NAD + IMP <=> NADH + H+ + XMP  (cytosol)
   Genes: BVWIN_RS00835

25. Xanthosine-5'-phosphate:L-glutamine amido-ligase (AMP-forming) (rxn00917_c0), EC 6.3.5.2
   H2O + ATP + L-Glutamine + XMP => PPi + AMP + L-Glutamate + 3 H+ + GMP  (cytosol)

26. ATP:GMP phosphotransferase (rxn00239_c0), EC 2.7.4.8
   ATP + H+ + GMP <=> ADP + GDP  (cytosol)
   Genes: BVWIN_RS02460

27. 2'-Deoxyguanosine 5'-diphosphate:oxidized-thioredoxin 2'-oxidoreductase (rxn05233_c0), EC 1.17.4.1
   GDP + trdrd => H2O + dGDP + trdox  (cytosol)
   Genes: BVWIN_RS00900 and BVWIN_RS00905 and BVWIN_RS00910

Genes: BVWIN_RS04505, BVWIN_RS02285, BVWIN_RS04785, BVWIN_RS06910, BVWIN_RS06900, BVWIN_RS02385, BVWIN_RS02540, BVWIN_RS01420, BVWIN_RS02460, BVWIN_RS04515, BVWIN_RS07805, BVWIN_RS01660, BVWIN_RS00900, BVWIN_RS00905, BVWIN_RS00910, BVWIN_RS04470, BVWIN_RS00835, BVWIN_RS04530, BVWIN_RS04525, BVWIN_RS04520, BVWIN_RS04475